# Selenocompound metabolism - Halomonas sp. SH5A2
KEGG pathway hash00450
Organism: Halomonas sp. SH5A2 (Prokaryotes > Bacteria > other Gammaproteobacteria > Halomonas)
The steps and any description are KEGG's general ones. This genome's genes are matched to them by orthology.
Class: Metabolism > Metabolism of other amino acids

Reactions:
- L-Selenocysteine => L-Alanine + Hydrogen selenide. L-Selenocysteine + Reduced acceptor <=> Hydrogen selenide + L-Alanine + Acceptor (R03599, EC 4.4.1.16). Catalysed by cysteine desulfurase / selenocysteine lyase: HXW73_10895.
- Hydrogen selenide => Selenophosphoric acid. ATP + Hydrogen selenide + H2O <=> AMP + Selenophosphoric acid + Orthophosphate (R03595, EC 2.7.9.3). Catalysed by selenide, water dikinase: selD (HXW73_01830).
- Selenate => Adenylyl selenate. ATP + Selenate <=> Diphosphate + Adenylyl selenate (R04929, EC 2.7.7.4). Catalysed by bifunctional enzyme CysN/CysC: cysN (HXW73_05190); sulfate adenylyltransferase subunit 1: cysN (HXW73_06135); sulfate adenylyltransferase subunit 2: cysD (HXW73_05180), cysD (HXW73_06130).
- L-Selenocystathionine => Selenohomocysteine. L-Selenocystathionine + H2O <=> Selenohomocysteine + Ammonia + Pyruvate (R04941, EC 4.4.1.13). Catalysed by cysteine-S-conjugate beta-lyase: HXW73_14975.
- Selenohomocysteine => L-Selenomethionine. Selenohomocysteine + 5-Methyltetrahydropteroyltri-L-glutamate <=> L-Selenomethionine + Tetrahydropteroyltri-L-glutamate (R09365, EC 2.1.1.13, 2.1.1.14). Catalysed by 5-methyltetrahydrofolate--homocysteine methyltransferase: metH (HXW73_08845); 5-methyltetrahydropteroyltriglutamate--homocysteine methyltransferase: metE (HXW73_14525).
- L-Selenomethionine => Selenomethionyl-tRNA(Met). ATP + L-Selenomethionine + tRNA(Met) <=> AMP + Diphosphate + Selenomethionyl-tRNA(Met) (R04773, EC 6.1.1.10). Catalysed by methionyl-tRNA synthetase: metG (HXW73_08140).
- Selenite => Hydrogen selenide. Hydrogen selenide + 3 NADP+ + 3 H2O <=> Selenite + 3 NADPH + 5 H+ (R03596, EC 1.8.1.9). Catalysed by thioredoxin reductase (NADPH): HXW73_07430.
- Methylselenic acid => Methaneselenol. 2 NADPH + 2 H+ + Methylselenic acid <=> 2 NADP+ + 2 H2O + Methaneselenol (R09372, EC 1.8.1.9). Catalysed by thioredoxin reductase (NADPH): HXW73_07430.
